Phenylalanine metabolism in Gardnerella pickettii JCP8017B
Subsystem of 1261063.4 (emmamglass/Gardnerella_Pangenome), a genome-scale metabolic model of Gardnerella pickettii JCP8017B. It holds 6 reactions and 8 genes.
The model file names no subsystems; reactions are grouped by the subsystem or pathway that their identifiers have in BiGG, VMH, KEGG or MetaCyc, so a group may be only a fragment of its pathway.
Identifiers like nop:Nos7524_1812 are KEGG genes, often of other species, which seem to stand in for this genome's matching genes.

1. Phenylpyruvate keto-enol-isomerase, EC 5.3.2.1
   Phenylpyruvate ⇌ enol-Phenylpyruvate  (cytosol)
   Genes: nop:Nos7524_1812

2. 2-phenylacetamide amidohydrolase, EC 3.5.1.4
   2-Phenylacetamide + H2O + H+ ⇌ PACT + NH3  (cytosol)
   Genes: lagg:B0E33_10030 or vei:Veis_0353

3. Phenylacetate-Coa Ligase, EC 6.2.1.30
   ATP + CoA + PACT → Phenylacetyl-CoA + PPi + AMP + 2 H+  (cytosol)
   Genes: dwd:DSCW_47150 or dba:Dbac_1405

4. Acetaldehyde Dehydrogenase (Acetylating), EC 1.2.1.10
   NAD + CoA + Acetaldehyde ⇌ NADH + Acetyl-CoA + H+  (cytosol)
   Genes: gvh:HMPREF9231_0240

5. Phenylalanine Transaminase, EC 2.6.1.1, 2.6.1.5, 2.6.1.57
   L-Glutamate + Phenylpyruvate ⇌ 2-Oxoglutarate + L-Phenylalanine  (cytosol)
   Genes: gvg:HMPREF0421_21299

6. N-Benzoylglycine amidohydrolase, EC 3.5.1.32
   Hippurate + H2O ⇌ Glycine + Benzoate  (cytosol)
   Genes: bpsl:WS57_11065

Genes: nop:Nos7524_1812, lagg:B0E33_10030, vei:Veis_0353, gvh:HMPREF9231_0240, gvg:HMPREF0421_21299, bpsl:WS57_11065, dwd:DSCW_47150, dba:Dbac_1405